One subsystem of AGORA2 Haemophilus influenzae PittEE, a genome-scale metabolic model of Haemophilus influenzae PittEE, version 2.01: 15 reactions and 16 genes.
Reactions are grouped by the subsystem they have in other AGORA2 strains.

1. acetylglutamate kinase, EC 2.7.2.8
   N-acetyl-L-glutamate(2-) + ATP -> N-acetyl-L-gamma-glutamyl phosphate(3-) + ADP  (cytoplasm)

2. acetylornithine transaminase, EC 2.6.1.11
   N(2)-acetyl-L-ornithine + 2-Oxoglutarate <-> 2-acetamido-5-oxopentanoate + L-glutamate  (cytoplasm)

3. glutamate 5-kinase, EC 2.7.2.11
   ATP + L-glutamate -> ADP + L-Glutamate 5-phosphate  (cytoplasm)
   Genes: Haemophilus_influenzae_PittEE__.RAST.CDS.1514

4. Glutamate-5-semialdehyde dehydrogenase, reversible, EC 1.2.1.41
   L-Glutamate 5-phosphate + H+ + NADPH <-> L-Glutamate 5-semialdehyde + NADP+ + phosphate  (cytoplasm)
   Genes: Haemophilus_influenzae_PittEE__.RAST.CDS.792

5. Adenosylmethionine Decarboxylase, EC 4.1.1.50
   S-Adenosyl-L-methionine + H+ -> S-Adenosylmethioninamine + CO2  (cytoplasm)

6. allophanate hydrolase, EC 3.5.1.54
   Allophanate + H2O + 3 H+ -> 2 CO2 + 2 Ammonium  (cytoplasm)
   Genes: Haemophilus_influenzae_PittEE__.RAST.CDS.681 and Haemophilus_influenzae_PittEE__.RAST.CDS.680

7. Carbamate kinase
   ATP + CO2 + Ammonium -> ADP + Carbamoyl phosphate + 2 H+  (cytoplasm)
   Genes: Haemophilus_influenzae_PittEE__.RAST.CDS.1850

8. carboxyspermidine:NADP+ oxidoreductase, EC 1.5.1.43
   L-Aspartate 4-semialdehyde + NADPH + Putrescine <-> Carboxyspermidine + H2O + NADP+  (cytoplasm)

9. carboxyspermidine decarboxylase, EC 4.1.1, 4.1.1.96
   Carboxyspermidine + 2 H+ -> CO2 + Spermidine  (cytoplasm)

10. L-Erythro-4-Hydroxyglutamate:2-Oxoglutarate Aminotransferase, EC 2.6.1.1
   2-Oxoglutarate + erythro-4-hydroxy-L-glutamate(1-) -> 4-hydroxy-2-oxoglutarate(2-) + L-glutamate  (cytoplasm)
   Genes: Haemophilus_influenzae_PittEE__.RAST.CDS.1163

11. 2-dehydro-3-deoxy-phosphogluconate aldolase, EC 4.1.2.14
   4-hydroxy-2-oxoglutarate(2-) <-> glyoxylate + Pyruvate  (cytoplasm)
   Genes: Haemophilus_influenzae_PittEE__.RAST.CDS.617 and Haemophilus_influenzae_PittEE__.RAST.CDS.617

12. methylthioadenosine nucleosidase, EC 3.2.2.16
   5-Methylthioadenosine + H2O -> 5-Methylthio-D-ribose + Adenine  (cytoplasm)
   Genes: Haemophilus_influenzae_PittEE__.RAST.CDS.1203 and Haemophilus_influenzae_PittEE__.RAST.CDS.1203

13. L-ProlineNADP+ 5-oxidoreductase, EC 1.5.1.2
   NADP+ + L-proline <-> 1-Pyrroline-5-carboxylate + 2 H+ + NADPH  (cytoplasm)
   Genes: Haemophilus_influenzae_PittEE__.RAST.CDS.302

14. L-ProlineNAD+ 5-Oxidoreductase, EC 1.5.1.2, 1.5.99.8
   NAD+ + L-proline -> 1-Pyrroline-5-carboxylate + 2 H+ + NADH  (cytoplasm)
   Genes: Haemophilus_influenzae_PittEE__.RAST.CDS.302

15. urease, EC 3.5.1.5
   H2O + 2 H+ + Urea -> CO2 + 2 Ammonium  (cytoplasm)
   Genes: (Haemophilus_influenzae_PittEE__.RAST.CDS.55 and Haemophilus_influenzae_PittEE__.RAST.CDS.57 and Haemophilus_influenzae_PittEE__.RAST.CDS.56) or (Haemophilus_influenzae_PittEE__.RAST.CDS.59 and Haemophilus_influenzae_PittEE__.RAST.CDS.60 and Haemophilus_influenzae_PittEE__.RAST.CDS.61 and Haemophilus_influenzae_PittEE__.RAST.CDS.58)

Subsystem: Arginine and proline metabolism